One subsystem of AGORA2 Bacteroides caccae ATCC 43185, a genome-scale metabolic model of Bacteroides caccae ATCC 43185, version 2.01: 15 reactions and 15 genes.

1. aconitase (half-reaction A, Citrate hydro-lyase), EC 4.2.1.3
   Citrate <=> cis-Aconitate + H2O  (cytosol)
   Genes: 411901.7.peg.2961

2. aconitase (half-reaction B, Isocitrate hydro-lyase), EC 4.2.1.3
   cis-Aconitate + H2O <=> Isocitrate  (cytosol)
   Genes: 411901.7.peg.2961

3. Isocitrate Dehydrogenase (NADP), EC 1.1.1.42
   Isocitrate + NADP+ => 2-Oxoglutarate + CO2 + NADPH  (cytosol)
   Genes: 411901.7.2962_7.peg

4. Oxaloacetate synthase, reversible, EC 2.3.3.1, 2.3.3.3, 4.1.3.7
   Citrate + CoA + H+ <=> Acetyl-CoA + H2O + Oxaloacetate  (cytosol)
   Genes: 411901.7.2963.peg

5. Malate Dehydrogenase, EC 1.1.1.299, 1.1.1.37
   L-malate + NAD+ <=> H+ + NADH + Oxaloacetate  (cytosol)
   Genes: 411901.7.309_38.peg or 411901.7.3209_38.peg

6. phosphoenolpyruvate carboxykinase, EC 4.1.1.49
   ATP + Oxaloacetate <=> ADP + CO2 + Phosphoenolpyruvate  (cytosol)
   Genes: 411901.7.peg.94

7. succinate dehyrdogenase, EC 1.3.99.1
   FADH2 + Ubiquinone-8 <=> FAD + Ubiquinol-8  (cytosol)
   Genes: 411901.7.peg.1190 and 411901.7.peg.1191

8. fumarate reductase, EC 1.3.99.1
   Fumarate + Menaquinol 8 => Menaquinone 8 + Succinate  (cytosol)
   Genes: 411901.7.1189_25_32.peg or 411901.7.1190_22.peg or 411901.7.1191_23.peg

9. succinate dehydrogenase (irreversible) (menaquinone8)
   Menaquinone 8 + Succinate => Fumarate + Menaquinol 8  (cytosol)
   Genes: 411901.7.1189_25_32.peg

10. fumarate reductase, EC 1.3.99.1
   2-Demethylmenaquinol 8 + Fumarate => 2-Demethylmenaquinone 8 + Succinate  (cytosol)
   Genes: 411901.7.1189_25_32.peg or 411901.7.1190_22.peg or 411901.7.1191_23.peg

11. succinate dehydrogenase
   FAD + Succinate => FADH2 + Fumarate  (cytosol)

12. fumarate reductase, EC 1.3.99.1
   Fumarate + Ubiquinol-8 => Ubiquinone-8 + Succinate  (cytosol)

13. succinate dehydrogenase (irreversible), EC 1.3.5.2
   Ubiquinone-8 + Succinate => Fumarate + Ubiquinol-8  (cytosol)
   Genes: 411901.7.1189_25_32.peg

14. Fumarase, EC 4.2.1.2
   Fumarate + H2O <=> L-malate  (cytosol)
   Genes: 411901.7.160_36.peg or 411901.7.2785_34.peg

15. succinyl-CoA synthetase (ADP-forming), EC 6.2.1.5
   ATP + CoA + Succinate <=> ADP + phosphate + Succinyl-CoA  (cytosol)
   Genes: 411901.7.612_21.peg or 411901.7.613_20.peg

Subsystem: Citric acid cycle